One carbon pool by folate in an organism or community that the file does not name
Subsystem of FNED7-bin-9 (celawson87/reverseEcology), a genome-scale metabolic model of an organism or community that the file does not name. It holds 8 reactions and 5 genes.
The model file names no subsystems; reactions are grouped by the subsystem or pathway that their identifiers have in BiGG, VMH, KEGG or MetaCyc, so a group may be only a fragment of its pathway.

1. 5-methyltetrahydrofolate:NADP+ oxidoreductase, EC 1.5.1.20
   NADP + 5-Methyltetrahydrofolate ⇌ NADPH + H+ + 5-10-Methylenetetrahydrofolate  (cytosol)
   Genes: FNED7-bin-9_CDS_2115

2. 5,10-methylenetetrahydrofolate:NADP+ oxidoreductase, EC 1.5.1.5
   NADP + 5-10-Methylenetetrahydrofolate ⇌ NADPH + 5-10-Methenyltetrahydrofolate  (cytosol)
   Genes: FNED7-bin-9_CDS_1878 and FNED7-bin-9_CDS_1878

3. 5,10-Methenyltetrahydrofolate 5-hydrolase(decyclizing), EC 3.5.4.9
   H2O + 5-10-Methenyltetrahydrofolate ⇌ H+ + 10-Formyltetrahydrofolate  (cytosol)
   Genes: FNED7-bin-9_CDS_1878 and FNED7-bin-9_CDS_1878

4. rxn03005, EC 2.1.2.2
   2 H+ + Tetrahydrofolate + N-Formyl-GAR ⇌ H2O + 5-10-Methenyltetrahydrofolate + GAR  (cytosol)
   Genes: FNED7-bin-9_CDS_1880

5. S Aminomethyldihydrolipoylprotein 6S tetrahydrofolate aminomethyltransferase ammonia forming, EC 2.1.2.10
   H2O + 5-10-Methenyltetrahydrofolate ⇌ H+ + 5-Formyltetrahydrofolate  (cytosol)
   Genes: FNED7-bin-9_CDS_1880

6. 5-Formyltetrahydrofolate:L-glutamate N-formiminotransferase, EC 2.1.2.5
   L-Glutamate + 5-Formyltetrahydrofolate ⇌ H+ + Tetrahydrofolate + N-Formyl-L-glutamate  (cytosol)
   Genes: FNED7-bin-9_CDS_1533

7. 5-Formyltetrahydrofolate cyclo-ligase (ADP-forming), EC 6.3.3.2
   ATP + 5-Formyltetrahydrofolate → ADP + Phosphate + 5-10-Methenyltetrahydrofolate  (cytosol)
   Genes: FNED7-bin-9_CDS_2666

8. 5-methyltetrahydrofolate:NAD+ oxidoreductase, EC 1.5.1.20
   NAD + 5-Methyltetrahydrofolate ⇌ NADH + H+ + 5-10-Methylenetetrahydrofolate  (cytosol)
   Genes: FNED7-bin-9_CDS_2115

Genes: FNED7-bin-9_CDS_2115, FNED7-bin-9_CDS_1878, FNED7-bin-9_CDS_1533, FNED7-bin-9_CDS_2666, FNED7-bin-9_CDS_1880